One subsystem of iCN718 strain model 470.3348, a genome-scale metabolic model of Acinetobacter baumannii strain 470.3348: 3 reactions and 5 genes.

- 2-Aminoethylphosphonate + Pyruvate <-> Phosphonoacetaldehyde + L-Alanine in the cytosol. 2 aminoethylphosphonate pyruvate transaminase (EC 2.6.1.37), encoded by ABAYE2318.
- Phosphonoacetaldehyde + H2O <-> Acetaldehyde + Phosphate in the cytosol. Phosphonoacetaldehyde hydrolase (EC 3.11.1.1), encoded by ABAYE2317.
- 2-Aminoethylphosphonate + N-acylsphingosine <-> CMP C9H12N3O8P + Ceramide 1-phosphate(2-) in the cytosol. CERMT, encoded by ABAYE1103 or ABAYE3258 or ABAYE3750.

Genes: ABAYE2318, ABAYE2317, ABAYE1103, ABAYE3258, ABAYE3750

Subsystem: Aminophosphonate metabolism